Pathway: Sulfur cycle - Phocaeicola salanitronis
KEGG pathway bsa01320
Organism: Phocaeicola salanitronis (Prokaryotes > Bacteria > Bacteroidota > Phocaeicola)
The steps and any description are KEGG's general ones. This genome's genes are matched to them by orthology.
Class: Pathway map

Sulfur is one of the six most common chemical elements CHNOPS that constitute living organisms. This map shows a biogeochemical cycle of sulfur compounds and how different microorganisms are responsible for chemical transformations under different environments including atmospheric, hydrospheric and lithospheric environments. Details of chemical reactions and responsible enzymes are shown in map00920 for Sulfur metabolism. Here chemical transformations are represented by KEGG modules, including sulfur reduction from elemental sulfur to hydrogen sulfide by sulfur-reducing bacteria and archaea, sulfide oxidation from hydrogen sulfide to elemental sulfur by sulfur-oxidizing phototrophs, sulfur oxidataion from thiosulfate to sulfate by sulfur-oxidizing chemotrophs, dissimilatory sulfate reduction by sulfate-reducing bacteria and archaea, and assimilatory sulfate reduction by both prokaryotes and eukaryotes excluding animals.

Reactions:
- Sulfate => Adenylyl sulfate. ATP + Sulfate <=> Diphosphate + Adenylyl sulfate (R00529, EC 2.7.7.4). Catalysed by sulfate adenylyltransferase subunit 1: Bacsa_3018; sulfate adenylyltransferase subunit 2: Bacsa_3019.
- Adenylyl sulfate => 3'-Phosphoadenylyl sulfate. ATP + Adenylyl sulfate <=> ADP + 3'-Phosphoadenylyl sulfate (R00509, EC 2.7.1.25). Catalysed by adenylylsulfate kinase: Bacsa_3020.
- Hydrogen sulfide => L-Cysteine. O-Acetyl-L-serine + Hydrogen sulfide <=> L-Cysteine + Acetate (R00897, EC 2.5.1.47). Catalysed by cysteine synthase: Bacsa_2969.

Modules complete in this genome:
- Cysteine biosynthesis, serine => cysteine (M00021)
